Glycolysis / Gluconeogenesis in Phocaeicola coprophilus DSM 18228 = JCM 13818
Subsystem of Bacteroides coprophilus DSM 18228 (cgj-tang/MAMBO_MCMC_run), a genome-scale metabolic model of Phocaeicola coprophilus DSM 18228 = JCM 13818. It holds 18 reactions and 25 genes.
The model file names no subsystems; reactions are grouped by the subsystem or pathway that their identifiers have in BiGG, VMH, KEGG or MetaCyc, so a group may be only a fragment of its pathway.

reaction | equation | compartment | EC | gene rule | PMID
ENO: enolase | D-Glycerate 2-phosphate ⇌ H2O + Phosphoenolpyruvate | cytosol | 4.2.1.11 | 547042.5.peg.239 | -
PYK: pyruvate kinase | ADP + H+ + Phosphoenolpyruvate → ATP + pyruvate | cytosol | 3.4.2.1 | 0000000.0.peg.1562 | -
GALM1r: aldose 1-epimerase (glucose), reversible | beta D-glucose ⇌ D-glucose | cytosol | 5.1.3.3 | 0000000.0.peg.3047 | -
HEX1: hexokinase (D-glucose:ATP) | ATP + D-glucose → ADP + D-Glucose 6-phosphate + H+ | cytosol | 1.1.1.35 | 547042.5.peg.2195 or 547042.5.peg.2945 | -
PGI: glucose-6-phosphate isomerase | D-Glucose 6-phosphate ⇌ D-Fructose 6-phosphate | cytosol | 5.3.1.9 | 547042.5.peg.738 | -
G6PI3: beta-D-Glucose 6-phosphate ketol-isomerase | beta-D-glucose 6-phosphate ⇌ D-Fructose 6-phosphate | cytosol | 5.3.1.9 | 0000000.0.peg.738 | -
PFK: phosphofructokinase | ATP + D-Fructose 6-phosphate → ADP + D-Fructose 1,6-bisphosphate + H+ | cytosol | 2.7.1.11 | 547042.5.peg.1789 or 547042.5.peg.1947 or 547042.5.peg.2704 | -
FBA: fructose-bisphosphate aldolase | D-Fructose 1,6-bisphosphate ⇌ Dihydroxyacetone phosphate + Glyceraldehyde 3-phosphate | cytosol | 4.1.2.13 | 547042.5.peg.1628 | -
TPI: triose-phosphate isomerase | Dihydroxyacetone phosphate ⇌ Glyceraldehyde 3-phosphate | cytosol | 5.3.1.1 | (547042.5.peg.2036 and 547042.5.peg.2037) or 547042.5.peg.2038 | -
GAPD: glyceraldehyde-3-phosphate dehydrogenase | Glyceraldehyde 3-phosphate + NAD+ + phosphate ⇌ 3-Phospho-D-glyceroyl phosphate + H+ + NADH | cytosol | 1.2.1.12 | 547042.5.peg.1046 | -
PGK: phosphoglycerate kinase | 3-Phospho-D-glycerate + ATP ⇌ 3-Phospho-D-glyceroyl phosphate + ADP | cytosol | 2.7.2.3 | 547042.5.peg.2719 | -
FBP: fructose-bisphosphatase | D-Fructose 1,6-bisphosphate + H2O → D-Fructose 6-phosphate + phosphate | cytosol | 3.1.3.11 | 547042.5.peg.905 | -
PFK(ppi): Pyrophosphate--fructose 6-phosphate 1-phosphotransferase, beta subunit (EC 2.7.1.90) | D-Fructose 6-phosphate + Diphosphate → D-Fructose 1,6-bisphosphate + H+ + phosphate | cytosol | - | 547042.5.peg.2388 | -
GCCc: glycine-cleavage complex | Dihydrolipolprotein + NAD+ → H+ + Lipoylprotein + NADH | cytosol | 1.8.1.4 | 0000000.0.peg.1869 or 0000000.0.peg.2166 or (0000000.0.peg.2166 and 0000000.0.peg.548) | -
HEXb: ATPD-glucose 6-phosphotransferase | ATP + beta D-glucose → ADP + beta-D-glucose 6-phosphate + H+ | cytosol | 2.7.1.1 | 0000000.0.peg.2195 or 0000000.0.peg.2945 | -
PGMT2: phosphoglucomutase | beta D-Glucose 1-phosphate ⇌ beta-D-glucose 6-phosphate | cytosol | 5.4.2.2 | 0000000.0.peg.737 | -
PDHc: pyruvate dehydrogenase (dihydrolipoamide dehydrogenase) | dihydrolipoamide + NAD+ → H+ + lipoamide + NADH | cytosol | 1.8.1.4 | 0000000.0.peg.1869 | -
PGM: phosphoglycerate mutase | D-Glycerate 2-phosphate ⇌ 3-Phospho-D-glycerate | cytosol | 5.4.2.1 | 547042.5.peg.2119 | -